Arginine biosynthesis - Curtobacterium sp. SGAir0471
KEGG pathway cug00220
Organism: Curtobacterium sp. SGAir0471 (Prokaryotes > Bacteria > Actinomycetota > Curtobacterium)
Projected from a reference pathway through KEGG orthologs, so not all of it need apply to this organism.
Class: Metabolism > Amino acid metabolism

Ornithine-ammonia cycle (module M00978, complete in this genome)
1. Ammonia => L-Glutamine. ATP + L-Glutamate + Ammonia <=> ADP + Orthophosphate + L-Glutamine (R00253, EC 6.3.1.2). Catalysed by glutamine synthetase: glnA (C1N91_07005), glnA (C1N91_07030).
2. L-Glutamine => Carbamoyl phosphate. 2 ATP + L-Glutamine + HCO3- + H2O <=> 2 ADP + Orthophosphate + L-Glutamate + Carbamoyl phosphate (R00575, EC 6.3.5.5). Catalysed by carbamoyl-phosphate synthase large subunit: carB (C1N91_08885); carbamoyl-phosphate synthase small subunit: C1N91_08890.
3. Carbamoyl phosphate => L-Citrulline. Carbamoyl phosphate + L-Ornithine <=> Orthophosphate + L-Citrulline (R01398, EC 2.1.3.3). Catalysed by ornithine carbamoyltransferase: C1N91_09380, argF (C1N91_14085).
4. L-Citrulline => N-(L-Arginino)succinate. ATP + L-Citrulline + L-Aspartate <=> AMP + Diphosphate + N-(L-Arginino)succinate (R01954, EC 6.3.4.5). Catalysed by argininosuccinate synthase: C1N91_14080, C1N91_14315.
5. N-(L-Arginino)succinate => L-Arginine. N-(L-Arginino)succinate <=> Fumarate + L-Arginine (R01086, EC 4.3.2.1). Catalysed by argininosuccinate lyase: argH (C1N91_14075).
6. L-Arginine => CO2 + Ammonia. L-Arginine + 2 H2O <=> L-Ornithine + CO2 + 2 Ammonia (R13308, EC 3.5.3.27). Catalysed by arginine dihydrolase: C1N91_00625.

Arginine biosynthesis, glutamate => acetylcitrulline => arginine (module M00845, partly present)
1. L-Glutamate => N-Acetyl-L-glutamate. Acetyl-CoA + L-Glutamate <=> CoA + N-Acetyl-L-glutamate (R00259, EC 2.3.1.1). Catalysed by amino-acid N-acetyltransferase: C1N91_00765; glutamate N-acetyltransferase / amino-acid N-acetyltransferase: C1N91_14100.
2. N-Acetyl-L-glutamate => N-Acetyl-L-glutamate 5-phosphate. Reaction R02649. No gene is listed for this step.
3. N-Acetyl-L-glutamate 5-phosphate => N-Acetyl-L-glutamate 5-semialdehyde. N-Acetyl-L-glutamate 5-semialdehyde + Orthophosphate + NADP+ <=> N-Acetyl-L-glutamate 5-phosphate + NADPH + H+ (R03443, EC 1.2.1.38). Catalysed by N-acetyl-gamma-glutamyl-phosphate reductase: C1N91_14105.
4. N-Acetyl-L-glutamate 5-semialdehyde => N-Acetylornithine. N-Acetylornithine + 2-Oxoglutarate <=> N-Acetyl-L-glutamate 5-semialdehyde + L-Glutamate (R02283, EC 2.6.1.11). Catalysed by acetylornithine/N-succinyldiaminopimelate aminotransferase: C1N91_14090.
5. N-Acetylornithine + Carbamoyl phosphate => N-Acetyl-L-citrulline. Reaction R07245. No gene is listed for this step.
6. N-Acetyl-L-citrulline => L-Citrulline. Reaction R09107. No gene is listed for this step.
7. L-Citrulline + L-Aspartate => N-(L-Arginino)succinate. Reaction R01954 (C1N91_14080, C1N91_14315), as in step 4 of module M00978.
8. N-(L-Arginino)succinate => L-Arginine + Fumarate. Reaction R01086 (argH), as in step 5 of module M00978.

Further reactions
* N-Acetylornithine <=> L-Ornithine. N-Acetylornithine + L-Glutamate <=> L-Ornithine + N-Acetyl-L-glutamate (R02282, EC 2.3.1.35). Catalysed by glutamate N-acetyltransferase / amino-acid N-acetyltransferase: C1N91_14100.
* L-Arginine => L-Ornithine + Urea. L-Arginine + H2O <=> L-Ornithine + Urea (R00551, EC 3.5.3.1). Catalysed by arginase: C1N91_09300.
* L-Glutamate <=> Ammonia. L-Glutamate + NAD+ + H2O <=> 2-Oxoglutarate + Ammonia + NADH + H+ (R00243, EC 1.4.1.3). Catalysed by glutamate dehydrogenase (NAD(P)+): C1N91_07860.
* L-Glutamate <=> Ammonia. L-Glutamate + NADP+ + H2O <=> 2-Oxoglutarate + Ammonia + NADPH + H+ (R00248, EC 1.4.1.3). Catalysed by glutamate dehydrogenase (NAD(P)+): C1N91_07860.
* L-Glutamine => Ammonia. L-Glutamine + H2O <=> L-Glutamate + Ammonia (R00256, EC 3.5.1.2, 6.3.5.5). Catalysed by carbamoyl-phosphate synthase large subunit: carB; carbamoyl-phosphate synthase small subunit: C1N91_08890; phosphoribosylformylglycinamidine synthase subunit PurQ / glutaminase: C1N91_02595.
* 2-Oxoglutarate => L-Glutamate. L-Aspartate + 2-Oxoglutarate <=> Oxaloacetate + L-Glutamate (R00355, EC 2.6.1.1). Catalysed by aspartate aminotransferase: C1N91_06455, C1N91_07890, C1N91_11180.

Modules complete in this genome
* Arginine biosynthesis, ornithine => arginine (M00844)
* Ornithine-ammonia cycle (M00978)
